Butanoate metabolism in an organism or community that the file does not name
Subsystem of iHN637_CO2 (FrekMown/chemocobra), a genome-scale metabolic model of an organism or community that the file does not name. It holds 5 reactions and 3 genes.
The model file names no subsystems; reactions are grouped by the subsystem or pathway that their identifiers have in BiGG, VMH, KEGG or MetaCyc, so a group may be only a fragment of its pathway.

1. Butyryl-coA reductase (NADH) (BTCOARx), EC 1.2.1.10, 1.2.1.57, 1.2.1.87
   Butanoyl-CoA + H+ + NADH => Butanal + CoA + NAD+  (cytosol)
   Genes: CLJU_RS08100 or CLJU_RS08095 Closed in the default model.

2. R R  butanediol dehydrogenase (BTDD_RR), EC 1.1.1.4
   R R 2 3 Butanediol + NAD+ <=> R Acetoin + H+ + NADH  (cytosol)
   Genes: CLJU_RS11425

3. Butyrate kinase (BUTKr), EC 2.7.2.7
   ATP + Butyrate (n-C4:0) => ADP + Butanoyl phosphate  (cytosol) Closed in the default model.

4. HCO3 equilibration reaction (HCO3E), EC 4.2.1.1
   CO2 + H2O <=> H+ + Bicarbonate  (cytosol)

5. Phosphate butyryltransferase (PBUTT), EC 2.3.1.19
   Butanoyl-CoA + Phosphate => Butanoyl phosphate + CoA  (cytosol) Closed in the default model.